One subsystem of Corynebacterium_SEED_model (zhangxinyuya/iCZ870), a genome-scale metabolic model of an organism or community that the file does not name: 20 reactions and 26 genes.
The model file names no subsystems; reactions are grouped by the subsystem or pathway that their identifiers have in BiGG, VMH, KEGG or MetaCyc, so a group may be only a fragment of its pathway.

reaction | equation | compartment | EC | gene rule | PMID
ITP oxaloacetate carboxy lyase adding ITP phosphoenolpyruvate forming | Oxaloacetate + ITP <-> CO2 + Phosphoenolpyruvate + IDP | cytosol_0 | 4.1.1.32 | fig|6666666.1394842.peg.1756 | -
ATP pyruvate 2 O phosphotransferase | ATP + Pyruvate <-> ADP + Phosphoenolpyruvate + H+ | cytosol_0 | 2.7.1.40 | fig|6666666.1394842.peg.2115 | -
2 phospho D glycerate hydro lyase phosphoenolpyruvate forming | 2-Phospho-D-glycerate <-> H2O + Phosphoenolpyruvate | cytosol_0 | 4.2.1.11 | fig|6666666.1394842.peg.1119 or fig|6666666.1394842.peg.542 | -
GTP oxaloacetate carboxy lyase adding GTPphosphoenolpyruvate forming | Oxaloacetate + GTP -> CO2 + GDP + Phosphoenolpyruvate | cytosol_0 | 4.1.1.32 | fig|6666666.1394842.peg.3016 or fig|6666666.1394842.peg.1756 | -
(S)-Lactate:NAD+ oxidoreductase | NAD + L-Lactate <-> NADH + Pyruvate + H+ | cytosol_0 | 1.1.1.27 | (fig|6666666.1394842.peg.3072 or fig|6666666.1394842.peg.3064) or (fig|6666666.1394842.peg.3072 or fig|6666666.1394842.peg.3064) | -
pyruvate thiamin diphosphate acetaldehydetransferase decarboxylating | Pyruvate + TPP + H+ -> CO2 + 2-Hydroxyethyl-ThPP | cytosol_0 | 1.2.4.1, 2.2.1.6, 4.1.1.1 | (fig|6666666.1394842.peg.1402 and fig|6666666.1394842.peg.1403) or fig|6666666.1394842.peg.2275 | -
2-(alpha-Hydroxyethyl)thiamine diphosphate:lipoamide | Lipoamide + 2-Hydroxyethyl-ThPP <-> TPP + S-Acetyldihydrolipoamide | cytosol_0 | 1.2.4.1 | fig|6666666.1394842.peg.2275 | -
acetyl-CoA:enzyme N6-(dihydrolipoyl)lysine S-acetyltransferase | Acetyl-CoA + Dihydrolipoamide <-> CoA + S-Acetyldihydrolipoamide | cytosol_0 | 2.3.1.12 | fig|6666666.1394842.peg.2238 | -
ATP beta D glucose 6 phosphotransferase | ATP + beta-D-Glucose <-> ADP + H+ + beta-D-Glucose 6-phosphate | cytosol_0 | 2.7.1.1, 2.7.1.2 | fig|6666666.1394842.peg.2217 | -
beta-D-Glucose 6-phosphate ketol-isomerase | beta-D-Glucose 6-phosphate <-> D-fructose-6-phosphate | cytosol_0 | 5.3.1.9 | fig|6666666.1394842.peg.937 | -
alpha-D-Glucose 6-phosphate ketol-isomerase | D-glucose-6-phosphate <-> beta-D-Glucose 6-phosphate | cytosol_0 | 5.1.3.15, 5.3.1.9 | fig|6666666.1394842.peg.937 | -
2-Phospho-D-glycerate 2,3-phosphomutase | 2-Phospho-D-glycerate <-> 3-Phosphoglycerate | cytosol_0 | 5.4.2.1, 5.4.2.11, 5.4.2.12 | fig|6666666.1394842.peg.469 | -
ATP:3-phospho-D-glycerate 1-phosphotransferase | ATP + 3-Phosphoglycerate <-> ADP + 1,3-Bisphospho-D-glycerate | cytosol_0 | 2.7.2.3 | fig|6666666.1394842.peg.1739 | -
D-Glyceraldehyde-3-phosphate:NAD+ oxidoreductase(phosphorylating) | NAD + Phosphate + Glyceraldehyde3-phosphate <-> NADH + H+ + 1,3-Bisphospho-D-glycerate | cytosol_0 | 1.2.1.12, 1.2.1.59 | fig|6666666.1394842.peg.1740 | -
3 phospho D glycerate 1 2 phosphomutase | H+ + 1,3-Bisphospho-D-glycerate <-> DPG | cytosol_0 | 5.4.2.1, 5.4.2.4 | fig|6666666.1394842.peg.765 or fig|6666666.1394842.peg.818 | -
D-Glyceraldehyde-3-phosphate:NADP+ oxidoreductase(phosphorylating) | NADPH + H+ + 1,3-Bisphospho-D-glycerate -> NADP + Phosphate + Glyceraldehyde3-phosphate | cytosol_0 | 1.2.1.13, 1.2.1.59 | fig|6666666.1394842.peg.557 or fig|6666666.1394842.peg.77 | -
D glyceraldehyde 3 phosphate aldose ketose isomerase | Glyceraldehyde3-phosphate <-> Glycerone-phosphate | cytosol_0 | 5.3.1.1 | fig|6666666.1394842.peg.199 or fig|6666666.1394842.peg.1738 | -
Ethanol:NAD+ oxidoreductase | NAD + Ethanol <-> NADH + H+ + Acetaldehyde | cytosol_0 | 1.1.1.1, 1.1.1.71 | (fig|6666666.1394842.peg.2949 or fig|6666666.1394842.peg.387) or (fig|6666666.1394842.peg.2949 or fig|6666666.1394842.peg.387) | -
Acetaldehyde:NAD+ oxidoreductase | H2O + NAD + Acetaldehyde -> NADH + Acetate + 2 H+ | cytosol_0 | 1.2.1.3, 1.2.1.5 | fig|6666666.1394842.peg.2938 | -
alpha-D-Glucose 1-phosphate 1,6-phosphomutase | Glucose-1-phosphate <-> D-glucose-6-phosphate | cytosol_0 | 5.4.2.2, 5.4.2.5 | fig|6666666.1394842.peg.2674 | -

Genes: fig|6666666.1394842.peg.2275, fig|6666666.1394842.peg.1756, fig|6666666.1394842.peg.2115, fig|6666666.1394842.peg.1740, fig|6666666.1394842.peg.2938, fig|6666666.1394842.peg.3016, fig|6666666.1394842.peg.937, fig|6666666.1394842.peg.3072, fig|6666666.1394842.peg.3064, fig|6666666.1394842.peg.199, fig|6666666.1394842.peg.1738, fig|6666666.1394842.peg.2238, fig|6666666.1394842.peg.2217, fig|6666666.1394842.peg.1739, fig|6666666.1394842.peg.469, fig|6666666.1394842.peg.2949, fig|6666666.1394842.peg.387, fig|6666666.1394842.peg.1402, fig|6666666.1394842.peg.1403, fig|6666666.1394842.peg.1119, fig|6666666.1394842.peg.542, fig|6666666.1394842.peg.765, fig|6666666.1394842.peg.818, fig|6666666.1394842.peg.557, fig|6666666.1394842.peg.77, fig|6666666.1394842.peg.2674

Subsystem: Glycolysis / Gluconeogenesis